One subsystem of ZS_bin_9_pep (JianfengLiu1/Biohydrogen_GEMs_iMeta), a genome-scale metabolic model of an organism or community that the file does not name: 9 reactions and 5 genes.
The model file names no subsystems; reactions are grouped by the subsystem or pathway that their identifiers have in BiGG, VMH, KEGG or MetaCyc, so a group may be only a fragment of its pathway.

1. Alcohol dehydrogenase (butanol) NADP depnedent, EC 1.1.1.-, 1.1.1.1, 1.1.1.188, 1.1.1.2, 1.1.1.21
   Butanol + Nicotinamide adenine dinucleotide phosphate → Butanal + H+ + Nicotinamide adenine dinucleotide phosphate - reduced  (cytosol)
   Genes: ZS_bin_9_GM000042

2. Butyrate kinase, EC 2.7.2.7
   ATP + Butyrate (n-C4:0) ⇌ ADP + Butanoyl phosphate  (cytosol)
   Genes: ZS_bin_9_GM001307

3. Phosphate butyryltransferase, EC 2.3.1.19
   Butanoyl-CoA + Phosphate ⇌ Butanoyl phosphate + Coenzyme A  (cytosol)
   Genes: ZS_bin_9_GM001305

4. HCO3 equilibration reaction, EC 4.2.1.1
   CO2 + H2O ⇌ H+ + Bicarbonate  (cytosol)
   Genes: none (spontaneous)

5. T2ECR
   Crotonoyl-CoA + H+ + Nicotinamide adenine dinucleotide phosphate - reduced → Butanoyl-CoA + Nicotinamide adenine dinucleotide phosphate  (cytosol)
   Genes: ZS_bin_9_GM001808

6. ACTD_1
   Diacetyl + Nicotinamide adenine dinucleotide - reduced + H+ → R Acetoin + Nicotinamide adenine dinucleotide  (cytosol)
   Genes: ZS_bin_9_GM001197

7. Acetoin dehydrogenase
   R Acetoin + Nicotinamide adenine dinucleotide phosphate → Diacetyl + H+ + Nicotinamide adenine dinucleotide phosphate - reduced  (cytosol)

8. SAOR
   Diacetyl + Nicotinamide adenine dinucleotide - reduced + H+ → S-acetoin + Nicotinamide adenine dinucleotide  (cytosol)
   Genes: ZS_bin_9_GM001197

9. ARSR
   R Acetoin ⇌ S-acetoin  (cytosol)

Subsystem: Butanoate metabolism